Pathway: RNA degradation - Enterobacter cloacae GGT036
KEGG pathway eclg03018
Organism: Enterobacter cloacae GGT036 (Prokaryotes > Bacteria > Enterobacteria > Enterobacter)
The steps and any description are KEGG's general ones. This genome's genes are matched to them by orthology.
Class: Genetic Information Processing > Folding, sorting and degradation

Genes:
EC036_35730: RNA pyrophosphohydrolase [K08311; EC 3.6.1.-]
EC036_16430: ribonuclease E [K08300; EC 3.1.26.12]
EC036_43100: RNA helicase [K03732; EC 5.6.2.7]
EC036_35340: enolase [K01689; EC 4.2.1.11]
EC036_39250: polynucleotide phosphorylase/polyadenylase [K00962; EC 2.7.7.8]
EC036_13230: RNA helicase [K11927; EC 5.6.2.7]
EC036_04020: exoribonuclease R [K12573; EC 3.1.13.1]
EC036_39230: RNA helicase [K05592; EC 5.6.2.7]
EC036_05110: helicase protein [K03654; EC 5.6.2.4]
EC036_42780: ATP-dependent DNA helicase RecQ [K03654; EC 5.6.2.4]
EC036_43080: transcription termination factor Rho [K03628]
EC036_43640: 6-phosphofructokinase [K00850; EC 2.7.1.11]
EC036_06580: molecular chaperone DnaK [K04043]
EC036_03670: molecular chaperone GroEL [K04077; EC 5.6.1.7]
EC036_03950: RNA-binding protein Hfq [K03666]
EC036_32510: polyphosphate kinase [K00937; EC 2.7.4.1]
EC036_22370: polyphosphate kinase [K22468; EC 2.7.4.34]
EC036_07740: poly(A) polymerase I [K00970; EC 2.7.7.19]
